Organism: Homo sapiens
Category: Metabolite Pathway / Metabolic

## Summary
A triglyceride (TG, triacylglycerol, TAG, or triacylglyceride) is an ester derived from glycerol and three fatty acids. Triglycerides are the main constituents of body fat in humans and other animals, as well as vegetable fat. They are also present in the blood to enable the bidirectional transference of adipose fat and blood glucose from the liver, and are a major component of human skin oils. (Wikipedia) De novo biosynthesis of triglycerides is also known as the phosphatidic acid pathway, and it is mainly associated with the liver and adipose tissue. All membrane-localized enzymes are coloured dark green in the image. First, dihydroxyacetone phosphate (or glycerone phosphate) from glycolysis is used by the cytosolic enzyme glycerol-3-phosphate dehydrogenase [NAD(+)] to synthesize sn-glycerol 3-phosphate. Second, the mitochondrial outer membrane enzyme glycerol-3-phosphate acyltransferase esterifies an acyl-group to the sn-1 position of sn-glycerol 3-phosphate to form 1-acyl-sn-glycerol 3-phosphate (lysophosphatidic acid or LPA). The next three steps are localized to the endoplasmic reticulum membrane. The enzyme 1-acyl-sn-glycerol-3-phosphate acyltransferase converts LPA into phosphatidic acid (1,2-diacyl-sn-glycerol 3-phosphate) by esterifying an acyl-group to the sn-2 position of the glycerol backbone. Next, magnesium-dependent phosphatidate phosphatase catalyzes the conversion of phosphatidic acid into diacylglycerol. Last, the enzyme diacylglycerol O-acyltransferase synthesizes triacylglycerol from diacylglycerol and a fatty acyl-CoA.

## Reactions and transport
1. NADH + Dihydroxyacetone phosphate + Hydrogen Ion => NAD + Glycerol 3-phosphate; catalyst: Glycerol-3-phosphate dehydrogenase [NAD(+)], cytoplasmic (GPD1)
2. Heneicosanoyl-CoA + Glycerol 3-phosphate => Coenzyme A + LPA(21:0/0:0); catalyst: Glycerol-3-phosphate acyltransferase 1, mitochondrial (GPAM)
3. Heptadecanoyl-CoA + LPA(21:0/0:0) => Coenzyme A + PA(21:0/17:0); catalyst: 1-acyl-sn-glycerol-3-phosphate acyltransferase alpha (AGPAT1)
4. PA(21:0/17:0) + Water => DG(21:0/17:0/0:0) + Phosphate; catalyst: Phosphatidate phosphatase LPIN1 (LPIN1)
5. DG(21:0/17:0/0:0) + Anteisopentadecanoyl-CoA => TG(21:0/17:0/a-15:0) + Coenzyme A; catalyst: Diacylglycerol O-acyltransferase 1 (DGAT1)

## Linked pathways
Glycolysis via Dihydroxyacetone phosphate

## Proteins
Glycerol-3-phosphate acyltransferase 1, mitochondrial (GPAM, Q9HCL2); Glycerol-3-phosphate dehydrogenase [NAD(+)], cytoplasmic (GPD1, P21695); 1-acyl-sn-glycerol-3-phosphate acyltransferase alpha (AGPAT1, Q99943); Diacylglycerol O-acyltransferase 1 (DGAT1, O75907); Phosphatidate phosphatase LPIN1 (LPIN1, Q14693)

## Metabolites
Anteisopentadecanoyl-CoA; Coenzyme A; DG(21:0/17:0/0:0); Dihydroxyacetone phosphate; Glycerol 3-phosphate; Heneicosanoyl-CoA; Heptadecanoyl-CoA; Hydrogen Ion; LPA(21:0/0:0); NAD; NADH; PA(21:0/17:0); Phosphate; TG(21:0/17:0/a-15:0); Water

## References
PMID 18238778, PMID 21873652, PMID 16214399, PMID 8944226, PMID 24549054, PMID 7772607, PMID 14702039, PMID 17974005

Pathway: De Novo Triacylglycerol Biosynthesis TG(21:0/17:0/a-15:0) (SMP0035400, PW036302)